Lactobacillus plantarum strain M92C (Tjmoutinho/Lactobacillus): Cysteine and methionine metabolism
Organism: Lactiplantibacillus plantarum
18 reactions and 23 genes.
The model file names no subsystems; reactions are grouped by the subsystem or pathway that their identifiers have in BiGG, VMH, KEGG or MetaCyc, so a group may be only a fragment of its pathway.

reaction | equation | compartment | EC | gene rule | PMID
acetyl-CoA:L-serine O-acetyltransferase | Acetyl-CoA + L-Serine -> CoA + O-Acetyl-L-serine | cytosol | 2.3.1.30 | 1590_._596_._peg_._1114 | -
Methylthioadenosine methylthioribohydrolase | H2O + 5-Methylthioadenosine <-> Adenine + 5-Methylthio-D-ribose | cytosol | 3.2.2.16, 3.2.2.9 | 1590_._596_._peg_._1410 and 1590_._596_._peg_._1410 | -
S-Adenosyl-L-homocysteine homocysteinylribohydrolase | H2O + S-Adenosyl-homocysteine <-> Adenine + S-Ribosylhomocysteine | cytosol | 3.2.2.9 | 1590_._596_._peg_._1410 and 1590_._596_._peg_._1410 | -
L-Cysteine hydrogen-sulfide-lyase (deaminating; pyruvate-forming) | H2O + L-Cysteine -> NH3 + Pyruvate + H+ + H2S | cytosol | 4.1.99.1, 4.4.1.1, 4.4.1.28 | 1590_._596_._peg_._1113 | -
O4-succinyl-L-homoserine:hydrogen sulfide S-(3-amino-3-carboxypropyl)transferase | H2S + O-Succinyl-L-homoserine -> Succinate + Homocysteine | cytosol | 2.5.1.-, 2.5.1.48 | 1590_._596_._peg_._1722 | -
S-Adenosyl-L-methionine:L-homocysteine S-methyltransferase | S-Adenosyl-L-methionine + Homocysteine -> S-Adenosyl-homocysteine + L-Methionine + H+ | cytosol | 2.1.1.10 | 1590_._596_._peg_._2887 | -
S-Adenosyl-L-homocysteine hydrolase | H2O + S-Adenosyl-homocysteine <-> Homocysteine + Adenosine | cytosol | 3.3.1.1 | 1590_._596_._peg_._2991 | -
5-Methyltetrahydropteroyltri-L-glutamate:L-homocysteine S-methyltransferase | Homocysteine + 5-Methyltetrahydropteroyltri-L-glutamate <-> L-Methionine + Tetrahydropteroyltri-L-glutamate | cytosol | 2.1.1.14 | 1590_._596_._peg_._2611 or 1590_._596_._peg_._2826 or 1590_._596_._peg_._3404 or 1590_._596_._peg_._725 | -
ATP:L-methionine S-adenosyltransferase | H2O + ATP + L-Methionine -> Phosphate + PPi + S-Adenosyl-L-methionine + H+ | cytosol | 2.5.1.6 | 1590_._596_._peg_._2890 | -
2-keto-4-methylthiobutyrate transamination | L-Glutamate + 4-methylthio 2-oxobutyrate <-> 2-Oxoglutarate + L-Methionine | cytosol | 2.6.1.5, 2.6.1.57 | 1590_._596_._peg_._1237 or 1590_._596_._peg_._2634 | -
5-Methyltetrahydrofolate:L-homocysteine S-methyltransferase | Homocysteine + 5-Methyltetrahydrofolate -> L-Methionine + Tetrahydrofolate | cytosol | 2.1.1.13 | - | -
O-acetyl-L-homoserine:hydrogen sulfide S-(3-amino-3-carboxypropyl)transferase | H2S + O-Acetyl-L-homoserine -> Acetate + Homocysteine | cytosol | 2.5.1.49, 4.2.99.10 | 1590_._596_._peg_._1722 | -
O-Acetyl-L-homoserine succinate-lyase (adding cysteine) | L-Cysteine + O-Acetyl-L-homoserine <-> Acetate + H+ + Cystathionine | cytosol | 2.5.1.48 | 1590_._596_._peg_._2395 | -
Acetyl-CoA:L-homoserine O-acetyltransferase | Acetyl-CoA + L-Homoserine -> CoA + O-Acetyl-L-homoserine | cytosol | 2.3.1.31 | 1590_._596_._peg_._2605 or 1590_._596_._peg_._3591 | -
O-acetyl-L-homoserine acetate-lyase (L-homocysteine forming) | H2S2O3 + O-Acetyl-L-homoserine + trdrd -> Acetate + H+ + Sulfite + Homocysteine + trdox | cytosol | - | 1590_._596_._peg_._1722 | -
3-Mercaptolactate:NAD+ oxidoreductase | NAD + 3-Mercaptolactate <-> NADH + H+ + Mercaptopyruvate | cytosol | 1.1.1.27 | 1590_._596_._peg_._1795 or 1590_._596_._peg_._2600 or 1590_._596_._peg_._2800 or 1590_._596_._peg_._2934 or 1590_._596_._peg_._343 | -
Succinyl-CoA:L-homoserine O-succinyltransferase | Succinyl-CoA + L-Homoserine -> CoA + O-Succinyl-L-homoserine | cytosol | 2.3.1.46 | 1590_._596_._peg_._1723 or 1590_._596_._peg_._3346 | -
O-Succinyl-L-homoserine succinate-lyase (deaminating; 2-oxobutanoate-forming) | H2O + O-Succinyl-L-homoserine -> NH3 + Succinate + H+ + 2-Oxobutyrate | cytosol | 2.5.1.48, 4.3.1.- | 1590_._596_._peg_._2395 | -

Genes: 1590_._596_._peg_._1114, 1590_._596_._peg_._1410, 1590_._596_._peg_._2887, 1590_._596_._peg_._1722, 1590_._596_._peg_._2611, 1590_._596_._peg_._2826, 1590_._596_._peg_._3404, 1590_._596_._peg_._725, 1590_._596_._peg_._1113, 1590_._596_._peg_._2890, 1590_._596_._peg_._2395, 1590_._596_._peg_._2605, 1590_._596_._peg_._3591, 1590_._596_._peg_._1795, 1590_._596_._peg_._2600, 1590_._596_._peg_._2800, 1590_._596_._peg_._2934, 1590_._596_._peg_._343, 1590_._596_._peg_._1237, 1590_._596_._peg_._2634, 1590_._596_._peg_._2991, 1590_._596_._peg_._1723, 1590_._596_._peg_._3346